EMBL GEMs Kocuria rhizophila DC2201 DC2201 NBRC 103217: Cofactor and Prosthetic Group Biosynthesis
Organism: Kocuria rhizophila DC2201 DC2201 NBRC 103217
89 reactions and 82 genes.
The model file names no subsystems; reactions are grouped by the subsystem or pathway that their identifiers have in BiGG, VMH, KEGG or MetaCyc, so a group may be only a fragment of its pathway.

1. 4-amino-4-deoxychorismate synthase (ADCS), EC 2.6.1.85
   Chorismate + L-Glutamine → 4-amino-4-deoxychorismate + L-Glutamate  (cytosol)
   Genes: WP_012399136.1 and WP_012399381.1

2. 4-aminobenzoate synthase (ADCL), EC 4.1.3.38
   4-amino-4-deoxychorismate → 4-Aminobenzoate + H+ + Pyruvate  (cytosol)
   Genes: WP_012397465.1 or WP_012398412.1

3. Dihydropteroate synthase (DHPS2), EC 2.5.1.15
   4-Aminobenzoate + 6-hydroxymethyl-dihydropterin pyrophosphate → Dihydropteroate + Diphosphate  (cytosol)
   Genes: WP_081431637.1

4. Dihydrofolate synthase (DHFS), EC 6.3.2.17
   ATP + Dihydropteroate + L-Glutamate → ADP + 7,8-Dihydrofolate + H+ + Phosphate  (cytosol)
   Genes: WP_012398192.1

5. Dihydrofolate reductase (DHFR), EC 1.5.1.3
   7,8-Dihydrofolate + H+ + NADPH ⇌ NADP+ + 5,6,7,8-Tetrahydrofolate  (cytosol)
   Genes: WP_081431578.1

6. 1-deoxy-D-xylulose 5-phosphate synthase (DXPS), EC 2.2.1.7
   Glyceraldehyde 3-phosphate + H+ + Pyruvate → CO2 + 1-deoxy-D-xylulose 5-phosphate  (cytosol)
   Genes: WP_012398482.1

7. 1-deoxy-D-xylulose reductoisomerase (DXPRIi), EC 1.1.1.267
   1-deoxy-D-xylulose 5-phosphate + H+ + NADPH → 2-C-methyl-D-erythritol 4-phosphate + NADP+  (cytosol)
   Genes: WP_012398684.1

8. 2-C-methyl-D-erythritol 4-phosphate cytidylyltransferase (MEPCT), EC 2.7.7.60
   2-C-methyl-D-erythritol 4-phosphate + CTP + H+ → 4-(cytidine 5'-diphospho)-2-C-methyl-D-erythritol + Diphosphate  (cytosol)
   Genes: WP_041297690.1

9. 4-(cytidine 5'-diphospho)-2-C-methyl-D-erythritol kinase (CDPMEK), EC 2.7.1.148
   4-(cytidine 5'-diphospho)-2-C-methyl-D-erythritol + ATP → 2-phospho-4-(cytidine 5'-diphospho)-2-C-methyl-D-erythritol + ADP + H+  (cytosol)
   Genes: WP_012398805.1

10. 2-C-methyl-D-erythritol 2,4-cyclodiphosphate synthase (MECDPS), EC 4.6.1.12
   2-phospho-4-(cytidine 5'-diphospho)-2-C-methyl-D-erythritol → 2-C-methyl-D-erythritol 2,4-cyclodiphosphate + CMP  (cytosol)
   Genes: WP_041297689.1

11. 2C-methyl-D-erythritol 2,4 cyclodiphosphate dehydratase (MECDPDH2)
   2-C-methyl-D-erythritol 2,4-cyclodiphosphate + NADH → 1-hydroxy-2-methyl-2-(E)-butenyl 4-diphosphate + H2O + NAD+  (cytosol)
   Genes: WP_012398680.1

12. 1-hydroxy-2-methyl-2-(E)-butenyl 4-diphosphate reductase (dmpp) (DMPPS), EC 1.17.1.2
   H+ + 1-hydroxy-2-methyl-2-(E)-butenyl 4-diphosphate + NADH → Dimethylallyl diphosphate + H2O + NAD+  (cytosol)
   Genes: WP_012398257.1 or WP_041297306.1

13. Dimethylallyltranstransferase (DMATT), EC 2.5.1.1
   Dimethylallyl diphosphate + Isopentenyl diphosphate → Geranyl diphosphate + Diphosphate  (cytosol)
   Genes: WP_012398562.1 or WP_081431577.1

14. Geranyltranstransferase (GRTT), EC 2.5.1.10
   Geranyl diphosphate + Isopentenyl diphosphate → Farnesyl diphosphate + Diphosphate  (cytosol)
   Genes: WP_012398833.1 or WP_081431577.1

15. Octaprenyl pyrophosphate synthase (OCTDPS), EC 2.5.1.90
   Farnesyl diphosphate + 5 Isopentenyl diphosphate → All-trans-Octaprenyl diphosphate + 5 Diphosphate  (cytosol)
   Genes: WP_081431577.1

16. 1,4-dihydroxy-2-naphthoate octaprenyltransferase (DHNAOT)
   1,4-Dihydroxy-2-naphthoate + All-trans-Octaprenyl diphosphate → 2-Demethylmenaquinone 8 + CO2 + H+ + Diphosphate  (cytosol)
   Genes: WP_012397567.1

17. S-adenosylmethione:2-demethylmenaquinone methyltransferase (AMMQT8_2)
   2-Demethylmenaquinone 8 + S-Adenosyl-L-methionine → S-Adenosyl-L-homocysteine + H+ + Menaquinone 8  (cytosol)
   Genes: WP_012397298.1 or WP_012398025.1

18. L-aspartate oxidase (ASPO4)
   L-Aspartate + Menaquinone 8 → H+ + Iminoaspartate + Menaquinol 8  (cytosol)
   Genes: WP_012397119.1

19. Quinolinate synthase (QULNS), EC 2.5.1.72
   Dihydroxyacetone phosphate + Iminoaspartate → 2 H2O + Phosphate + Quinolinate  (cytosol)
   Genes: WP_012397120.1

20. Nicotinate-nucleotide diphosphorylase (carboxylating) (NNDPR), EC 2.4.2.19
   2 H+ + 5-Phospho-alpha-D-ribose 1-diphosphate + Quinolinate → CO2 + Nicotinate D-ribonucleotide + Diphosphate  (cytosol)
   Genes: WP_012397118.1

21. Isopentenyl-diphosphate D-isomerase (IPDDI), EC 5.3.3.2
   Isopentenyl diphosphate ⇌ Dimethylallyl diphosphate  (cytosol)
   Genes: WP_012397378.1

22. 1-hydroxy-2-methyl-2-(E)-butenyl 4-diphosphate reductase (ipdp) (IPDPS), EC 1.17.1.2
   H+ + 1-hydroxy-2-methyl-2-(E)-butenyl 4-diphosphate + NADH → H2O + Isopentenyl diphosphate + NAD+  (cytosol)
   Genes: WP_012398257.1 or WP_041297306.1

23. Thiazole phosphate synthesis (THZPSN)
   ATP + L-Cysteine + 1-deoxy-D-xylulose 5-phosphate + L-Tyrosine → 4-Methyl-5-(2-phosphoethyl)-thiazole + L-Alanine + AMP + CO2 + H+ + H2O + Diphosphate + 4-Hydroxy-benzyl alcohol  (cytosol)
   Genes: WP_012397514.1 or WP_012397516.1

24. Thiamine-phosphate diphosphorylase (TMPPP), EC 2.5.1.3
   2-Methyl-4-amino-5-hydroxymethylpyrimidine diphosphate + 4-Methyl-5-(2-phosphoethyl)-thiazole + H+ → Diphosphate + Thiamin monophosphate  (cytosol)
   Genes: WP_012397517.1

25. Thiamine-phosphate kinase (TMPK), EC 2.7.4.16
   ATP + Thiamin monophosphate → ADP + Thiamine diphosphate  (cytosol)
   Genes: WP_012398107.1

26. 2-oxoglutarate decarboxylase (OXGDC2), EC 4.1.1.71
   2-Oxoglutarate + H+ + Thiamine diphosphate → CO2 + Succinate semialdehyde-thiamin diphosphate anion  (cytosol)
   Genes: WP_012397612.1

27. 2-succinyl-6-hydroxy-2,4-cyclohexadiene 1-carboxylate synthase (SHCHCS2)
   Isochorismate + Succinate semialdehyde-thiamin diphosphate anion → 2-Succinyl-6-hydroxy-2,4-cyclohexadiene-1-carboxylate + Pyruvate + Thiamine diphosphate  (cytosol)
   Genes: WP_012397612.1

28. O-succinylbenzoate-CoA synthase (SUCBZS), EC 4.2.1.113
   2-Succinyl-6-hydroxy-2,4-cyclohexadiene-1-carboxylate → H2O + O-Succinylbenzoate  (cytosol)
   Genes: WP_041297510.1

29. O-succinylbenzoate-CoA ligase (SUCBZL), EC 6.2.1.26
   ATP + CoA + O-Succinylbenzoate → AMP + Diphosphate + O-Succinylbenzoyl-CoA  (cytosol)
   Genes: WP_012397569.1

30. Naphthoate synthase (NPHS), EC 4.1.3.36
   O-Succinylbenzoyl-CoA → CoA + 1,4-Dihydroxy-2-naphthoate  (cytosol)
   Genes: WP_041297290.1

31. Glutamyl-tRNA synthetase (GLUTRS), EC 6.1.1.24
   ATP + L-Glutamate + TRNA (Glu) → AMP + L-Glutamyl-tRNA(Glu) + Diphosphate  (cytosol)
   Genes: WP_012397576.1

32. Glutamyl-tRNA reductase (GLUTRR), EC 1.2.1.70
   L-Glutamyl-tRNA(Glu) + H+ + NADPH → L-Glutamate 1-semialdehyde + NADP+ + TRNA (Glu)  (cytosol)
   Genes: WP_012397916.1

33. Glutamate-1-semialdehyde aminotransferase (G1SAT), EC 5.4.3.8
   L-Glutamate 1-semialdehyde ⇌ 5-Amino-4-oxopentanoate  (cytosol)
   Genes: WP_012397924.1

34. Porphobilinogen synthase (PPBNGS), EC 4.2.1.24
   2 5-Amino-4-oxopentanoate → H+ + 2 H2O + Porphobilinogen  (cytosol)
   Genes: WP_012397923.1

35. Hydroxymethylbilane synthase (HMBS), EC 4.3.1.8
   H2O + 4 Porphobilinogen → Hydroxymethylbilane + 4 Ammonium  (cytosol)
   Genes: WP_012397921.1

36. Uroporphyrinogen-III synthase (UPP3S), EC 4.2.1.75
   Hydroxymethylbilane → H2O + Uroporphyrinogen III  (cytosol)
   Genes: WP_012398775.1

37. Uroporphyrinogen methyltransferase (UPP3MT), EC 2.1.1.107
   2 S-Adenosyl-L-methionine + Uroporphyrinogen III → 2 S-Adenosyl-L-homocysteine + Dihydrosirohydrochlorin + H+  (cytosol)
   Genes: WP_012398189.1

38. Sirohydrochlorin dehydrogenase (NAD) (SHCHD2), EC 1.3.1.76
   Dihydrosirohydrochlorin + NAD+ → H+ + NADH + Sirohydrochlorin  (cytosol)
   Genes: WP_012398189.1

39. Sirohydrochlorin ferrochelatase (SHCHF), EC 4.99.1.4
   Fe2+ + Sirohydrochlorin → 3 H+ + Siroheme  (cytosol)
   Genes: WP_012398189.1

40. SHCHD3
   Dihydrosirohydrochlorin + NAD+ → H+ + NADH + Sirohydrochlorin 2  (cytosol)
   Genes: WP_012398189.1

41. Uroporphyrinogen decarboxylase (uroporphyrinogen III) (UPPDC1), EC 4.1.1.37
   4 H+ + Uroporphyrinogen III → 4 CO2 + Coproporphyrinogen III  (cytosol)
   Genes: WP_012397917.1

42. Coproporphyrinogen oxidase (O2 required) (CPPPGO), EC 1.3.3.3
   Coproporphyrinogen III + 2 H+ + O2 → 2 CO2 + 2 H2O + Protoporphyrinogen IX  (cytosol)
   Genes: WP_012398372.1

43. Protoporphyrinogen oxidase (aerobic) (PPPGO), EC 1.3.3.4
   1.5 O2 + Protoporphyrinogen IX → 3 H2O + Protoporphyrin  (cytosol)
   Genes: WP_012397918.1 or WP_012398037.1

44. Ferrochelatase (FCLT), EC 4.99.1.1
   Fe2+ + Protoporphyrin → 2 H+ + Protoheme  (cytosol)
   Genes: WP_012397920.1

45. S-adenosylmethione:2-demthylmenaquinole methyltransferase (menaquinone 8) (AMMQLT8), EC 2.1.1.163
   2-Demethylmenaquinol 8 + S-Adenosyl-L-methionine → S-Adenosyl-L-homocysteine + H+ + Menaquinol 8  (cytosol)
   Genes: WP_012398503.1

46. Aspartate 1-decarboxylase (ASP1DC), EC 4.1.1.15
   L-Aspartate + H+ → Beta-Alanine + CO2  (cytosol)
   Genes: WP_012397452.1 or WP_041297345.1

47. Pantothenate synthase (PANTS), EC 6.3.2.1
   Beta-Alanine + ATP + (R)-Pantoate → AMP + H+ + (R)-Pantothenate + Diphosphate  (cytosol)
   Genes: WP_012398987.1

48. Pantothenate kinase (PNTK), EC 2.7.1.33
   ATP + (R)-Pantothenate → D-4'-Phosphopantothenate + ADP + H+  (cytosol)
   Genes: WP_012397723.1

49. Phosphopantothenate-cysteine ligase (PPNCL2), EC 6.3.2.5
   D-4'-Phosphopantothenate + CTP + L-Cysteine → N-((R)-4-Phosphopantothenoyl)-L-cysteine + CMP + H+ + Diphosphate  (cytosol)
   Genes: WP_012398395.1

50. Phosphopantothenoylcysteine decarboxylase (PPCDC), EC 4.1.1.36
   N-((R)-4-Phosphopantothenoyl)-L-cysteine + H+ → CO2 + Pantetheine 4'-phosphate  (cytosol)
   Genes: WP_012398395.1

51. Pantetheine-phosphate adenylyltransferase (PTPATi), EC 2.7.7.3
   ATP + H+ + Pantetheine 4'-phosphate → Dephospho-CoA + Diphosphate  (cytosol)
   Genes: WP_012398112.1

52. Dephospho-CoA kinase (DPCOAK), EC 2.7.1.24
   ATP + Dephospho-CoA → ADP + CoA + H+  (cytosol)
   Genes: WP_050738045.1

53. L-aspartate oxidase (ASPO3)
   L-Aspartate + Ubiquinone-8 → H+ + Iminoaspartate + Ubiquinol-8  (cytosol)
   Genes: WP_012397119.1

54. L-aspartate oxidase (ASPO5), EC 1.5.99
   L-Aspartate + Fumarate → H+ + Iminoaspartate + Succinate  (cytosol)
   Genes: WP_012397119.1

55. L-aspartate oxidase (ASPO6), EC 1.4.3.16
   L-Aspartate + O2 → H+ + Hydrogen peroxide + Iminoaspartate  (cytosol)
   Genes: WP_012397119.1

56. Biotin synthase (BTS3r), EC 2.8.1.6
   Dethiobiotin + 2 Sulfur ⇌ Biotin + Hydrogen sulfide  (cytosol)
   Genes: WP_012397318.1

57. GDP diphosphokinase (GDPDPK), EC 2.7.6.5
   ATP + GDP → AMP + H+ + Guanosine 3',5'-bis(diphosphate)  (cytosol)

58. Guanosine-3',5'-bis(diphosphate) 3'-diphosphatase (PPGPPDP), EC 3.1.7.2
   H2O + Guanosine 3',5'-bis(diphosphate) → GDP + Diphosphate  (cytosol)
   Genes: WP_012398851.1

59. Glutathione oxidoreductase (GTHOr), EC 1.8.1.7
   Oxidized glutathione + H+ + NADPH ⇌ 2 Reduced glutathione + NADP+  (cytosol)
   Genes: WP_012398571.1

60. GTP cyclohydrolase I (GTPCI), EC 3.5.4.16
   GTP + H2O → 2-Amino-4-hydroxy-6-(erythro-1,2,3-trihydroxypropyl)dihydropteridine triphosphate + Formate + H+  (cytosol)
   Genes: WP_041297699.1

61. Dihydroneopterin triphosphate pyrophosphatase (DNTPPA), EC 3.6.1.67
   2-Amino-4-hydroxy-6-(erythro-1,2,3-trihydroxypropyl)dihydropteridine triphosphate + H2O → Dihydroneopterin monophosphate + H+ + Diphosphate  (cytosol)
   Genes: WP_012397800.1 or WP_012398631.1 or WP_012398829.1 or WP_012399399.1

62. Dihydroneopterin monophosphate dephosphorylase (DNMPPA), EC 3.6.1.-
   Dihydroneopterin monophosphate + H2O → Dihydroneopterin + Phosphate  (cytosol)
   Genes: WP_012397800.1 or WP_012399399.1

63. Dihydroneopterin aldolase reversible (DHNPA2r), EC 4.1.2.25
   Dihydroneopterin ⇌ 6-hydroxymethyl dihydropterin + Glycolaldehyde  (cytosol)
   Genes: WP_012398993.1

64. 6-hydroxymethyl-dihydropterin pyrophosphokinase (HPPK2), EC 2.7.6.3
   6-hydroxymethyl dihydropterin + ATP → 6-hydroxymethyl-dihydropterin pyrophosphate + AMP + H+  (cytosol)

65. GTP diphosphokinase (GTPDPK), EC 2.7.6.5
   ATP + GTP → AMP + Guanosine 3'-diphosphate 5'-triphosphate + H+  (cytosol)
   Genes: WP_012397534.1 or WP_012398428.1

66. Guanosine 3'-diphosphate 5'-triphosphate 3'-diphosphatase (GDPTPDP), EC 3.1.7.2
   Guanosine 3'-diphosphate 5'-triphosphate + H2O → GTP + Diphosphate  (cytosol)
   Genes: WP_012398851.1

67. Hydroxymethylpyrimidine kinase (ATP) (HMPK1), EC 2.7.1.49
   4-Amino-5-hydroxymethyl-2-methylpyrimidine + ATP → 4-Amino-2-methyl-5-phosphomethylpyrimidine + ADP + H+  (cytosol)
   Genes: WP_012397364.1 or WP_012398197.1

68. Phosphomethylpyrimidine kinase (PMPK), EC 2.7.4.7
   4-Amino-2-methyl-5-phosphomethylpyrimidine + ATP → 2-Methyl-4-amino-5-hydroxymethylpyrimidine diphosphate + ADP  (cytosol)
   Genes: WP_012397364.1 or WP_012398197.1

69. Isochorismate synthase (ICHORS), EC 5.4.4.2
   Chorismate ⇌ Isochorismate  (cytosol)
   Genes: WP_012397615.1

70. Isochorismatase (ICHORT), EC 3.3.2.1
   H2O + Isochorismate → 2,3-Dihydro-2,3-dihydroxybenzoate + Pyruvate  (cytosol)

71. 2,3-dihydro-2,3-dihydroxybenzoate dehydrogenase (DHBD), EC 1.3.1.28
   2,3-Dihydro-2,3-dihydroxybenzoate + NAD+ ⇌ 2,3-Dihydroxybenzoate + H+ + NADH  (cytosol)
   Genes: WP_012398822.1

72. 2,3-dihydroxybenzoate adenylate synthase (DHBS), EC 2.7.7.58
   2,3-Dihydroxybenzoate + ATP + H+ → (2,3-Dihydroxybenzoyl)adenylate + Diphosphate  (cytosol)

73. Enterochelin synthase (ENTCS_1)
   3 (2,3-Dihydroxybenzoyl)adenylate + 3 L-seryl-AMP → 6 AMP + Enterochelin + 6 H+  (cytosol)

74. 3-methyl-2-oxobutanoate hydroxymethyltransferase (MOHMT), EC 2.1.2.11
   3-Methyl-2-oxobutanoate + H2O + 5,10-Methylenetetrahydrofolate → 2-Dehydropantoate + 5,6,7,8-Tetrahydrofolate  (cytosol)
   Genes: WP_012398156.1

75. 2-dehydropantoate 2-reductase (DPR), EC 1.1.1.169
   2-Dehydropantoate + H+ + NADPH → NADP+ + (R)-Pantoate  (cytosol)
   Genes: WP_012398091.1

76. NAD diphosphatase (NADDP), EC 3.6.1.9
   H2O + NAD+ → AMP + 2 H+ + NMN  (cytosol)
   Genes: WP_012397929.1 or WP_012398741.1

77. NMN nucleosidase (NMNN), EC 3.2.2.14
   H2O + NMN → H+ + Nicotinamide + Alpha-D-Ribose 5-phosphate  (cytosol)

78. Nicotinamidase (NNAM), EC 3.5.1.19
   H2O + Nicotinamide → Nicotinate + Ammonium  (cytosol)
   Genes: WP_012398064.1

79. NAD kinase (NADK), EC 2.7.1.23
   ATP + NAD+ → ADP + H+ + NADP+  (cytosol)
   Genes: WP_012398606.1

80. NAD nucleosidase (NADN), EC 3.5.1.-
   H2O + NAD+ → ADPribose + H+ + Nicotinamide  (cytosol)

81. NAD synthase (nh3) (NADS1), EC 6.3.1.5
   ATP + Deamino-NAD+ + Ammonium → AMP + H+ + NAD+ + Diphosphate  (cytosol)
   Genes: WP_012397243.1

82. Riboflavin kinase (RBFK), EC 2.7.1.26
   ATP + Riboflavin → ADP + FMN + H+  (cytosol)
   Genes: WP_012397488.1 or WP_012398667.1

83. FMN adenylyltransferase (FMNAT), EC 2.7.7.2
   ATP + FMN + H+ → FAD + Diphosphate  (cytosol)
   Genes: WP_012398667.1

84. FMN reductase (FMNRx), EC 1.5.1.42
   FMN + H+ + NADH → Reduced FMN + NAD+  (cytosol)
   Genes: WP_012399178.1 or WP_012399301.1

85. FMN reductase (FMNRx2), EC 1.5.1.39
   FMN + H+ + NADPH → Reduced FMN + NADP+  (cytosol)
   Genes: WP_012399178.1

86. Ribosylnicotinamide kinase (RNMK), EC 2.7.1.22
   ATP + N Ribosylnicotinamide C11H15N2O5 → ADP + H+ + NMN  (cytosol)
   Genes: WP_012397383.1

87. (L-seryl)adenylate synthase (SERASr)
   ATP + H+ + L-Serine ⇌ Diphosphate + L-seryl-AMP  (cytosol)
   Genes: WP_012398213.1

88. 4-Hydroxy-L-threonine kinase (4HTHRK), EC 2.7.1
   4-Hydroxy-L-threonine + ATP → ADP + H+ + O-Phospho-4-hydroxy-L-threonine  (cytosol)

89. 4-Hydroxy-L-threonine synthase (4HTHRS), EC 4.2.3.1
   H2O + O-Phospho-4-hydroxy-L-threonine → 4-Hydroxy-L-threonine + Phosphate  (cytosol)
   Genes: WP_012398033.1

Genes: WP_012398033.1, WP_012397465.1, WP_012398412.1, WP_012399136.1, WP_012399381.1, WP_012398503.1, WP_012397298.1, WP_012398025.1, WP_012397452.1, WP_041297345.1, WP_012397119.1, WP_012397318.1, WP_012398805.1, WP_012398372.1, WP_012398822.1, WP_081431578.1, WP_012398192.1, WP_012397567.1, WP_012398993.1, WP_081431637.1, WP_012398562.1, WP_081431577.1, WP_012398257.1, WP_041297306.1, WP_012397800.1, WP_012399399.1, WP_012398631.1, WP_012398829.1, WP_050738045.1, WP_012398091.1, WP_012398684.1, WP_012398482.1, WP_012397920.1, WP_012398667.1, WP_012399178.1, WP_012399301.1, WP_012397924.1, WP_012398851.1, WP_012397916.1, WP_012397576.1, WP_012398833.1, WP_012398571.1, WP_041297699.1, WP_012397534.1, WP_012398428.1, WP_012397921.1, WP_012397364.1, WP_012398197.1, WP_012397615.1, WP_012397378.1, WP_012398680.1, WP_041297689.1, WP_041297690.1, WP_012398156.1, WP_012397929.1, WP_012398741.1, WP_012398606.1, WP_012397243.1, WP_012398064.1, WP_012397118.1, WP_041297290.1, WP_012397612.1, WP_012398987.1, WP_012397723.1, WP_012397923.1, WP_012398395.1, WP_012397918.1, WP_012398037.1, WP_012398112.1, WP_012397120.1, WP_012397488.1, WP_012397383.1, WP_012398213.1, WP_012398189.1, WP_012397569.1, WP_041297510.1, WP_012397514.1, WP_012397516.1, WP_012398107.1, WP_012397517.1, WP_012398775.1, WP_012397917.1